Vitamin B6 metabolism in Penicillium flavigenum
Subsystem of Penicillium flavigenum (RamanLab/Metabolic-Modelling-of-the-ISS-Microbiome), a genome-scale metabolic model of Penicillium flavigenum. It holds 8 reactions and 5 genes.
The model file names no subsystems; reactions are grouped by the subsystem or pathway that their identifiers have in BiGG, VMH, KEGG or MetaCyc, so a group may be only a fragment of its pathway.

1. pyridoxal 5-phosphate synthase
   L-Glutamine + D-Ribulose5-phosphate + Glyceraldehyde3-phosphate -> L-Glutamate + 3 H2O + Pyridoxal phosphate + Phosphate  (cytosol)
   Genes: PENFLA_c018G05824 and PENFLA_c014G07632
   KEGG R07456; MetaNetX MNXR103369

2. Pyridoxine:oxygen oxidoreductase (deaminating), EC 1.1.3.12, 1.4.3.5
   H2O2 + Pyridoxal <-> O2 + Pyridoxol  (cytosol)
   Genes: PENFLA_c001G10100 and PENFLA_c010G00625
   Rhea 15034, 15036; KEGG R01711; MetaNetX MNXR103363

3. ATP:pyridoxine 5'-phosphotransferase, EC 2.7.1.-, 2.7.1.35
   ATP + Pyridoxol -> ADP + Pyridoxine phosphate  (cytosol)
   Genes: PENFLA_c018G02040
   Rhea 25109, 25111; KEGG R01909; MetaNetX MNXR103362

4. Pyridoxine 5-phosphate:oxygen oxidoreductase (deaminating), EC 1.4.3.5
   O2 + Pyridoxine phosphate -> H2O2 + Pyridoxal phosphate  (cytosol)
   Genes: PENFLA_c001G10100 and PENFLA_c010G00625
   Rhea 15152, 15150; KEGG R00278; MetaNetX MNXR102438

5. Pyridoxamine:oxygen oxidoreductase (deaminating), EC 1.4.3.5
   H2O2 + NH3 + Pyridoxal <-> H2O + O2 + PM  (cytosol)
   Genes: PENFLA_c001G10100 and PENFLA_c010G00625
   Rhea 30778; KEGG R01710; MetaNetX MNXR103367

6. ATP:pyridoxal 5'-phosphotransferase, EC 2.7.1.35
   ATP + PM -> ADP + Pyridoxamine phosphate  (cytosol)
   Genes: PENFLA_c018G02040
   Rhea 25105, 25107; KEGG R02493; MetaNetX MNXR103357

7. Pyridoxamine-5'-phosphate:oxygen oxidoreductase (deaminating), EC 1.4.3.5
   H2O + O2 + Pyridoxamine phosphate -> H2O2 + NH3 + Pyridoxal phosphate  (cytosol)
   Genes: PENFLA_c001G10100 and PENFLA_c010G00625
   Rhea 15818, 15820; KEGG R00277; MetaNetX MNXR103355

8. ATP:pyridoxal 5'-phosphotransferase, EC 2.7.1.35
   ATP + Pyridoxal -> ADP + Pyridoxal phosphate  (cytosol)
   Genes: PENFLA_c018G02040
   Rhea 10225, 10227; KEGG R00174; MetaNetX MNXR103361